2702.176 (emmamglass/Gardnerella_Pangenome), a genome-scale metabolic model of Gardnerella vaginalis: subsystems with one or two reactions
The model file names no subsystems; reactions are grouped by the subsystem or pathway that their identifiers have in BiGG, VMH, KEGG or MetaCyc, so a group may be only a fragment of its pathway.
The model names genes by KEGG entries, such as now:GBF35_11770. These are probably homologs, not this organism's own genes.

Cyanoamino acid metabolism
- H2O + (R)-Prunasin ⇌ Mandelonitrile + ALPHA-D-GLUCOSE in the cytosol. (R)-Prunasin beta-D-glucohydrolase (EC 3.2.1.118), encoded by now:GBF35_11770 or noa:BKM31_32915.
- (R)-Prunasin + ALPHA-D-GLUCOSE ⇌ (R)-Amygdalin + H2O in the cytosol. amygdalin beta-glucosidase (EC 3.2.1.117), encoded by now:GBF35_11770 or noa:BKM31_32915.

Phenylpropanoid biosynthesis
- beta-D-Glucosyl-2-coumarinate + H2O ⇌ beta-D-Glucose + 2-Coumarinate in the cytosol. Beta-D-Glucosyl-2-Coumarinate Glucohydrolase (EC 3.2.1.21), encoded by now:GBF35_11770 or noa:BKM31_32915.

lactose degradation II
- 3-Ketolactose + H2O ⇌ 3-Keto-beta-D-galactose + beta-D-Glucose in the cytosol. 3-Ketolactose Hydrolase (EC 3.2.1.23), encoded by lrs:PX52LOC_03356 or tit:Thit_0052 or alus:STSP2_02529 or gvh:HMPREF9231_1385.

Methane metabolism
- Glycerone-phosphate + Glyceraldehyde3-phosphate ⇌ D-fructose-1,6-bisphosphate in the cytosol. Fructose-Bisphosphate Aldolase, Putative (EC 4.1.2.13), encoded by gvg:HMPREF0421_20056.
- Reducedferredoxin + CO2 + 3 H+ ⇌ CO + Oxidizedferredoxin + H2O in the cytosol. carbon-monoxide,water:ferredoxin oxidoreductase (EC 1.2.7.4), encoded by cthm:CFE_0172.

S-methyl-5'-thioadenosine degradation III
- 5-Methylthioadenosine + H2O + H+ ⇌ 5'-Deoxy-5'-methylthioinosine + NH3 in the cytosol. S-Methyl-5'-Thioadenosine Amidohydrolase (EC 3.5.4.31), encoded by ddl:Desdi_2652.

Biotin metabolism
- BIOT + ATP → Biotinyl-5-AMP + PPi in the cytosol. Biotin:CoA ligase (AMP-forming) (EC 6.2.1.11, 6.3.4.10, 6.3.4.11), encoded by gvh:HMPREF9231_1192.
- Apo-[carboxylase] + Biotinyl-5-AMP ⇌ Holo-[carboxylase] + AMP + 2 H+ in the cytosol. Biotinyl-5'-AMP:apo-[carboxylase] ligase (AMP-forming) (EC 6.3.4.10, 6.3.4.11, 6.3.4.15), encoded by gvh:HMPREF9231_1192.

Citrate cycle (TCA cycle)
- L-Malate ⇌ Fumarate + H2O in the cytosol. Fumarate Hydratase (EC 4.2.1.2), encoded by ccv:CCV52592_0433.
- Q + Succinate ⇌ QH2 + Fumarate in the cytosol. Complex_II (EC 1.3.5.1), encoded by gvg:HMPREF0421_20564 or gvh:HMPREF9231_0611.

Sulfur metabolism
- Alkanesulfonate + O2 + FMNH2 ⇌ Sulfite + RCHO + H2O + FMN in the cytosol. alkanesulfonate, reduced-FMN:oxygen oxidoreductase (EC 1.14.14.5), encoded by pam:PANA_1376.

Nitrotoluene degradation
- 2,4-Diamino-6-nitrotoluene ⇌ 2,4-Diamino-6-hydroxylaminotoluene in the cytosol. rxn07824 (EC 1.12.99.6, 1.2.7.1, 1.2.99.2), encoded by cthm:CFE_0172.

D-Alanine metabolism
- L-Alanine ⇌ D-Alanine in the cytosol. ALAR (EC 5.1.1.1), encoded by gvg:HMPREF0421_20911 or coa:DR71_1499 or rrs:RoseRS_2559 or ain:Acin_1813.
- ATP + 2 D-Alanine → ADP + Phosphate + H+ + Ala-Ala in the cytosol. ALAALAr (EC 6.3.2.4), encoded by gvh:HMPREF9231_1243.

Taurine and hypotaurine metabolism
- Acetate + ATP ⇌ ADP + Acetylphosphate in the cytosol. Acetate Kinase (Ec:2.7.2.1) (EC 2.7.2.15), encoded by gvh:HMPREF9231_0976.
- Phosphate + Acetyl-CoA ⇌ CoA + Acetylphosphate in the cytosol. Acetyl-Coa:Phosphate Acetyltransferase (EC 2.3.1.8), encoded by gvh:HMPREF9231_0975.

Butanoate metabolism
- 4-Oxobutanoate + NADH + H+ ⇌ 4-Hydroxybutanoate + NAD in the cytosol. 4-Hydroxybutanoate:NAD+ oxidoreductase (EC 1.1.1.61, 1.2.1.16), encoded by gvg:HMPREF0421_21009.
- Butanal + NAD + CoA ⇌ Butyryl-CoA + NADH + H+ in the cytosol. butanal dehydrogenase (EC 1.2.1.10, 1.2.1.57, 1.2.1.87), encoded by gvg:HMPREF0421_21285.

Nitrogen metabolism
- Carbamate + ATP ⇌ ADP + Carbamoylphosphate in the cytosol. ATP:carbamate phosphotransferase (EC 2.7.2.2), encoded by haxi:HAALTHF_04080n or gvg:HMPREF0421_20757 or gvh:HMPREF9231_0806.
- Nitrite + 3 NADH + 4 H+ → NH4OH + H2O + 3 NAD in the cytosol. ammonium-hydroxide:NADP+ oxidoreductase (EC 1.7.1.4), encoded by mah:MEALZ_2286.

Glycosphingolipid biosynthesis - ganglio series
- GM2 + H2O ⇌ N-Acetyl-beta-D-galactosamine + GM3 in the cytosol. N-Acetyl-D-galactosaminyl-(N-acetylneuraminyl)-D-galactosyl-D- glucosylceramide N-acetylhexosaminohydrolase (EC 3.2.1.52), encoded by vig:BKP57_05100 or air:NCTC12972_01135 or gdj:Gdia_1396 or acel:acsn021_26320.

ribose phosphorylation
- Ribose ⇌ beta-D-Ribofuranose in the cytosol. D-Ribose Pyranase (EC 5.-.-.-, 5.4.99.-, 5.4.99.62), encoded by gvg:HMPREF0421_20201.
- ATP + beta-D-Ribofuranose ⇌ ADP + H+ + ribose-5-phosphate in the cytosol. Deoxyribokinase (EC 2.7.1.15), no gene assigned.

Biosynthesis of ansamycins
- Aminofructose 6-phosphate + ribose-5-phosphate ⇌ Iminoerythrose 4-phosphate + Sedoheptulose7-phosphate in the cytosol. 1-deoxy-1-imino-D-erythrose 4-phosphate synthase (EC 2.2.1.1), encoded by apv:Apar_0129 or gvh:HMPREF9231_0780.

cyanate degradation
- H+ + H2CO3 ⇌ H2O + CO2 in the cytosol. Carbonic acid hydro-lyase (EC 4.2.1.1), encoded by cyp:PCC8801_0975 or gvh:HMPREF9231_0030.

Steroid hormone biosynthesis
- Estrone 3-sulfate + H2O → Estrone + Sulfate + H+ in the cytosol. Estrone 3-sulfate sulfohydrolase (EC 3.1.6.1, 3.1.6.2), encoded by vir:X953_15095.

enterobacterial common antigen biosynthesis
- UDP-N-acetylglucosamine + Undecaprenylphosphate ⇌ Undecaprenyl diphospho N-acetyl-glucosamine + UMP in the cytosol. Udp-N-Acetyl-D-Glucosamine:Undecaprenyl-Phosphate N-Acetyl-D-Glucosamine Phosphotransferase (EC 2.7.8.33), encoded by gvg:HMPREF0421_20944.

molybdenum cofactor biosynthesis
- Molybdate + 5'-O-{[({[(5aR,8R,9aR)-2-amino-4-oxo-6-sulfanyl-7-sulfido-3,5,5a,8,9a,10-hexahydro-4H-pyrano[3,2-g]pteridin-8-yl]methoxy}phosphinato)oxy]phosphinato}adenosine + H+ ⇌ Mo-molybdopterin + H2O + AMP in the cytosol. Adenylyl-Molybdopterin:Molybdate Molybdate Transferase (Amp-Forming) (EC 2.10.1.1), encoded by lxl:KDY119_02433 or iva:Isova_2221 or aai:AARI_04680.

Caprolactam degradation
- 2-Oxepanone + H2O → 6-Hydroxyhexanoate + H+ in the cytosol. epsilon-Caprolactone lactonohydrolase (EC 3.1.1.-, 3.1.1.17), encoded by lmoi:VV02_08280.

Histidine metabolism
- imidazole acetol-phosphate + L-Glutamate ⇌ L-histidinol-phosphate + 2-Oxoglutarate in the cytosol. 5-Amino-2-oxopentanoate:2-oxoglutarate aminotransferase (EC 2.6.1.9), encoded by gvh:HMPREF9231_0222.

Butirosin and neomycin biosynthesis
- NADPH + FMN + H+ ⇌ NADP + FMNH2 in the cytosol. FMN reductase (EC 1.5.1.-, 1.5.1.29, 1.5.1.38), encoded by gvg:HMPREF0421_20229.

base-degraded thiamine salvage
- NH3 + Toxopyrimidine → (4-amino-2-methylpyrimidin-5-yl)methanaminium + H2O + H+ in the cytosol. 4-amino-5-aminomethyl-2-methylpyrimidine aminohydrolase (EC 3.5.99.2), encoded by gvh:HMPREF9231_0569.

phenazine-1-carboxylate biosynthesis
- L-Glutamine + Chorismate ⇌ 2-amino-2-deoxyisochorismic acid + L-Glutamate in the cytosol. (2S)-2-Amino-4-Deoxychorismate:L-Glutamate Aminotransferase (EC 2.6.1.86), encoded by mste:MSTE_00260.

Ascorbate and aldarate metabolism
- L-Ascorbate + Protein N-pros-phosphohistidine ⇌ L-Ascorbate 6-phosphate + Protein histidine in the cytosol. rxn07486 (EC 2.7.1.69), encoded by gvh:HMPREF9231_0676.

Tryptophan metabolism
- Serotonin + Acetyl-CoA → N-Acetylserotonin + CoA + H+ in the cytosol. Acetyl-CoA:aralkylamine N-acetyltransferase (EC 2.3.1.87), encoded by sff:FOB90_08355.
- Indole-3-acetamide + H2O → Indoleacetate + NH3 in the cytosol. Indole Acetamide Hydrolase (EC 3.5.1.4), encoded by lagg:B0E33_10030 or vei:Veis_0353.

Glutathione metabolism
- R-S-Cysteinylglycine + H2O ⇌ R-S-Alanine + Glycine in the cytosol. Cytosol Aminopeptidase (EC 3.4.11.1, 3.4.11.2, 3.4.11.23), encoded by gvh:HMPREF9231_0348.
- Cys-Gly + H2O ⇌ Glycine + L-Cysteine in the cytosol. L-cysteinylglycine dipeptidase (EC 3.4.11.1, 3.4.11.2, 3.4.11.23), encoded by gvh:HMPREF9231_0348.

Zeatin biosynthesis
- DMAPP + tRNA ⇌ tRNA containing 6-isopentenyladenosine + PPi in the cytosol. delta2-isopentenyl-diphosphate:tRNA isopentenyltransferase (EC 2.5.1.75), encoded by gvh:HMPREF9231_0969.

glycerol degradation V
- Glycerone + Phosphoenolpyruvate → Pyruvate + Glycerone-phosphate in the cytosol. Phosphoenolpyruvate:glycerone phosphotransferase (EC 2.7.1.121), encoded by oan:Oant_4071.

Styrene degradation
- Acrylamide + H2O → Acrylate + NH3 in the cytosol. Acrylamidase (EC 3.5.1.4), encoded by lagg:B0E33_10030 or vei:Veis_0353.

Chloroalkane and chloroalkene degradation
- cis-3-Chloro-2-propene-1-ol + NAD ⇌ cis-3-Chloroallyl aldehyde + NADH + H+ in the cytosol. cis-3-Chloro-2-propene-1-ol:NAD+ oxidoreductase (EC 1.1.1.1), encoded by gvg:HMPREF0421_20841 or gvg:HMPREF0421_21285.

Naphthalene degradation
- (2-Naphthyl)methanol + NAD ⇌ 2-Naphthaldehyde + NADH + H+ in the cytosol. Alcohol:Nad+ Oxidoreductase (EC 1.1.1.1), encoded by gvg:HMPREF0421_20841 or gvg:HMPREF0421_21285.
- 1-Naphthalenemethanol + NAD ⇌ 1-Naphthaldehyde + NADH + H+ in the cytosol. 1-Hydroxymethylnaphthalene:Nad+ Oxidoreductase (EC 1.1.1.1), encoded by gvg:HMPREF0421_20841 or gvg:HMPREF0421_21285.

Fatty Acid Degradation
- 1-Alcohol + NAD ⇌ NADH + H+ + RCHO in the cytosol. primary_alcohol:NAD+ oxidoreductase (EC 1.1.1.1, 1.1.1.71), encoded by gvg:HMPREF0421_20841 or gvg:HMPREF0421_21285.

Retinol metabolism
- Retinol + NAD ⇌ Retinal + NADH + H+ in the cytosol. Retinol Dehydrogenase (EC 1.1.1.1, 1.1.1.105), encoded by gvg:HMPREF0421_20841.

superpathway of seleno-compound metabolism
- O-Acetyl-L-serine + Selenide ⇌ Acetate + Selenocysteine in the cytosol. O3-Acetyl-L-serine acetate-lyase (adding hydrogen sulfide) (EC 2.5.1.47), encoded by gvh:HMPREF9231_0553 or pfla:Pflav_073950.

Chlorocyclohexane and chlorobenzene degradation
- Chloroacetic acid + H2O ⇌ H+ + Cl- + Glycolate in the cytosol. Chloroacetic acid halidohydrolase (EC 3.8.1.2, 3.8.1.3), encoded by gvg:HMPREF0421_20683.

L-methionine biosynthesis IV (archaea)
- 2 Reduced-ferredoxins + 3 H+ + H2S + L-Aspartate4-semialdehyde ⇌ 2 Oxidized-ferredoxins + H2O + Homocysteine in the cytosol. rxn41427_c (EC 2.8.1.m), no gene assigned.

lovastatin biosynthesis
- 11 NADPH + S-Adenosyl-L-methionine + Acetyl-CoA + 18 H+ + 8 Malonyl-CoA → Dihydromonacolin L + 6 H2O + 11 NADP + 9 CoA + 8 CO2 + S-Adenosyl-homocysteine in the cytosol. Acyl-Coa:Malonyl-Coa C-Acyltransferase (Decarboxylating, Oxoacyl- And Enoyl-Reducing, Thioester-Hydrolysing) (EC 2.3.1.161), no gene assigned.

stearate biosynthesis III (fungi)
- CoA + Stearoyl-[acyl-carrier protein] ⇌ strcoa + ACP in the cytosol. rxn40849_c, no gene assigned.

hydrogen sulfide biosynthesis II (mammalian)
- L-Cysteine ⇌ H2S + (2R)-2-azaniumyl-4-{[(2R)-2-azaniumyl-2-carboxylatoethyl]sulfanyl}butanoate in the cytosol. rxn45238_c, no gene assigned.

pyridoxal 5'-phosphate biosynthesis II
- L-Glutamine + ribose-5-phosphate + Glyceraldehyde3-phosphate → 3 H2O + Phosphate + Pyridoxal phosphate + L-Glutamate + H+ in the cytosol. Pyridoxal 5'-Phosphate Synthase (Glutamine Hydrolyzing) (EC 4.3.3.6), no gene assigned.

L-tyrosine degradation III
- L-Alanine → Pyruvate + L-Tyrosine in the cytosol. rxn45449_c, no gene assigned.

yersiniabactin biosynthesis
- (salicyl)adenylate + NADPH + 3 S-Adenosyl-L-methionine + 8 H+ + Malonyl-CoA + 3 L-Cysteine → Yersiniabactin + 8 H2O + NADP + CoA + AMP + 3 S-Adenosyl-homocysteine in the cytosol. yersiniabactin synthase, no gene assigned.
- 6 NADPH + 3 S-Adenosyl-L-methionine + 3 H+ + Malonyl-CoA + 3 L-Cysteine + (salicyl)adenylate ⇌ 8 H2O + 6 NADP + CoA + AMP + Yersiniabactin in the cytosol. rxn44229_c, no gene assigned.

sulfur oxidation II (Fe+3-dependent)
- 4 fe3 + S-Sulfanylglutathione + 3 H2O → 4 Fe2+ + GSH + 5 H+ + Sulfite in the cytosol. SULFFEOXIDO-RXN, no gene assigned.

superpathway of coenzyme A biosynthesis III (mammals)
- ADP + H+ → ATP + PAN in the cytosol. type III pantothenate kinase (EC 2.7.1.33), no gene assigned.

sulfide oxidation IV (metazoa)
- GSH + H2S2O3 ⇌ Sulfite + S-Sulfanylglutathione in the cytosol. rxn40668_c, no gene assigned.

Steroid biosynthesis
- Squalene 2,3-oxide ⇌ Cycloartenol in the cytosol. (S)-2,3-Epoxysqualene mutase (cyclizing, cycloartenol-forming) (EC 5.4.99.8), no gene assigned.

assimilatory sulfate reduction II
- 3 H2O + H2S + 6 Oxidized-ferredoxins ⇌ 6 H+ + Sulfite + 6 Reduced-ferredoxins in the cytosol. SULFITE-REDUCTASE-FERREDOXIN-RXN (EC 1.8.7.1), no gene assigned.

oleate biosynthesis III (cyanobacteria)
- Glycerol-3-phosphate + Stearoyl-[acyl-carrier protein] ⇌ ACP + 1-octadecanoyl-sn-glycerol 3-phosphate in the cytosol. glycerol-3-phosphate acyltransferase (C18:0), no gene assigned.

superpathway of chorismate metabolism
- L-Glutamate → L-Glutamine + Chorismate in the cytosol. rxn47399_c (EC 2.6.1.85), no gene assigned.

nitrogen fixation I (ferredoxin)
- N2 + 16 H2O + 16 ATP + 8 Reduced-ferredoxins ⇌ H2 + 16 ADP + 16 Phosphate + 2 NH3 + 6 H+ + 8 Oxidized-ferredoxins in the cytosol. NITROGENASE-RXN (EC 1.18.6.1), no gene assigned.

hydrogen production I
- NAD + 2 H2 + 2 Oxidized-ferredoxins ⇌ NADH + 3 H+ + 2 Reduced-ferredoxins in the cytosol. bifurcating [FeFe] hydrogenase (EC 1.12.1.4), no gene assigned.

sulfide oxidation III (persulfide dioxygenase)
- S-Sulfanylglutathione + H2O + O2 → GSH + H+ + Sulfite in the cytosol. S-sulfanylglutathione:oxygen oxidoreductase (EC 1.13.11.18), no gene assigned.